Purine and Pyrimidine Biosynthesis in an organism or community that the file does not name
Subsystem of SRR9220378.asm1 (Gibbons-Lab/2021_microbiome_course_data), a genome-scale metabolic model of an organism or community that the file does not name. It holds 28 reactions and 31 genes.
The model file names no subsystems; reactions are grouped by the subsystem or pathway that their identifiers have in BiGG, VMH, KEGG or MetaCyc, so a group may be only a fragment of its pathway.

- L-Aspartate + GTP + IMP => N6-(1,2-Dicarboxyethyl)-AMP + GDP + 2 H+ + Phosphate in the cytosol. Adenylosuccinate synthase (EC 6.3.4.4), encoded by k141_15_115. Rhea 15753, 15754; KEGG R01135; MetaNetX MNXR95495.
- N6-(1,2-Dicarboxyethyl)-AMP <=> AMP + Fumarate in the cytosol. Adenylsuccinate lyase (EC 4.3.2.2), encoded by k141_10_37 or k141_16_446. Rhea 16853, 16854; KEGG R01083; MetaNetX MNXR95493.
- (S)-2-[5-Amino-1-(5-phospho-D-ribosyl)imidazole-4-carboxamido]succinate <=> 5-Amino-1-(5-Phospho-D-ribosyl)imidazole-4-carboxamide + Fumarate in the cytosol. Adenylosuccinate lyase (EC 4.3.2.2), encoded by k141_10_37 or k141_16_446. Rhea 23920, 23921; KEGG R04559; MetaNetX MNXR108966.
- 10-Formyltetrahydrofolate + 5-Amino-1-(5-Phospho-D-ribosyl)imidazole-4-carboxamide <=> 5-Formamido-1-(5-phospho-D-ribosyl)imidazole-4-carboxamide + 5,6,7,8-Tetrahydrofolate in the cytosol. Phosphoribosylaminoimidazolecarboxamide formyltransferase (EC 2.1.2.3), encoded by k141_16_102. Rhea 22192, 22193; KEGG R04560; MetaNetX MNXR95639.
- H2O + IMP <=> 5-Formamido-1-(5-phospho-D-ribosyl)imidazole-4-carboxamide in the cytosol. IMP cyclohydrolase (EC 2.1.2.3, 3.5.4.10), encoded by k141_16_102. Rhea 18445, 18446; KEGG R01127; MetaNetX MNXR100783.
- 10-Formyltetrahydrofolate + N1-(5-Phospho-D-ribosyl)glycinamide <=> N2-Formyl-N1-(5-phospho-D-ribosyl)glycinamide + H+ + 5,6,7,8-Tetrahydrofolate in the cytosol. Phosphoribosylglycinamide formyltransferase (EC 2.1.2.2), encoded by k141_16_477 or k141_16_483 or k141_16_484. Rhea 15053, 15054; KEGG R04325; MetaNetX MNXR99623.
- ATP + N2-Formyl-N1-(5-phospho-D-ribosyl)glycinamide + L-Glutamine + H2O => ADP + 2-(Formamido)-N1-(5-phospho-D-ribosyl)acetamidine + L-Glutamate + 2 H+ + Phosphate in the cytosol. Phosphoribosylformylglycinamidine synthase (EC 6.3.5.3), encoded by k141_16_479. Rhea 17129, 17130; MetaNetX MNXR138721.
- ATP + 2-(Formamido)-N1-(5-phospho-D-ribosyl)acetamidine => ADP + 5-amino-1-(5-phospho-D-ribosyl)imidazole + H+ + Phosphate in the cytosol. Phosphoribosylaminoimidazole synthase (EC 6.3.3.1), encoded by k141_16_483 or k141_16_484. Rhea 23032, 23033; MetaNetX MNXR138720.
- 5-amino-1-(5-phospho-D-ribosyl)imidazole + ATP + Bicarbonate => 5-phosphoribosyl-5-carboxyaminoimidazole + ADP + H+ + Phosphate in the cytosol. Phosphoribosylaminoimidazole carboxylase (EC 6.3.4.18), encoded by k141_16_493 or k141_16_494. Rhea 19317, 19318; MetaNetX MNXR95644.
- 5-amino-1-(5-phospho-D-ribosyl)imidazole-4-carboxylate <=> 5-phosphoribosyl-5-carboxyaminoimidazole in the cytosol. Phosphoribosylaminoimidazole carboxylase (mutase rxn) (EC 5.4.99.18), encoded by k141_16_494. Rhea 13193, 13194; KEGG R07405; MetaNetX MNXR95645.
- (S)-Dihydroorotate + Fumarate => Orotate + Succinate in the cytosol. Fumarate dependent DHORD (EC 1.3.98.1), encoded by k141_17_37. Rhea 30059, 30060; KEGG R01867; MetaNetX MNXR97425.
- Orotidine 5'-phosphate + Diphosphate <=> Orotate + 5-Phospho-alpha-D-ribose 1-diphosphate in the cytosol. Orotate phosphoribosyltransferase (EC 2.4.2.10), encoded by k141_16_197. Rhea 10380, 10381; KEGG R01870; MetaNetX MNXR102231.
- L-Glutamine + H2O + 5-Phospho-alpha-D-ribose 1-diphosphate => L-Glutamate + Diphosphate + 5-Phospho-beta-D-ribosylamine in the cytosol. Glutamine phosphoribosyldiphosphate amidotransferase (EC 2.4.2.14), encoded by k141_16_482. Rhea 14905, 14906; KEGG R01072; MetaNetX MNXR100287.
- ATP + Glycine + 5-Phospho-beta-D-ribosylamine <=> ADP + N1-(5-Phospho-D-ribosyl)glycinamide + H+ + Phosphate in the cytosol. Phosphoribosylglycinamide synthase (EC 6.3.4.13), encoded by k141_16_483 or k141_16_484. KEGG R04144; MetaNetX MNXR103139.
- ATP + Formate + N1-(5-Phospho-D-ribosyl)glycinamide => ADP + N2-Formyl-N1-(5-phospho-D-ribosyl)glycinamide + H+ + Phosphate in the cytosol. GAR transformylase-T (EC 2.1.2.-), encoded by k141_16_477. Rhea 24829, 24830; KEGG R06974; MetaNetX MNXR100042.
- L-Aspartate + Carbamoyl phosphate => N-Carbamoyl-L-aspartate + H+ + Phosphate in the cytosol. Aspartate carbamoyltransferase (EC 2.1.3.2), encoded by k141_16_203 or k141_16_466. Rhea 20013, 20014; KEGG R01397; MetaNetX MNXR96080.
- (S)-Dihydroorotate + H2O <=> N-Carbamoyl-L-aspartate + H+ in the cytosol. Dihydroorotase (EC 3.5.2.3), encoded by k141_16_201 or k141_16_203. Rhea 24296, 24297; KEGG R01993; MetaNetX MNXR97428.
- ATP + L-Glutamine + H2O + UTP => ADP + CTP + L-Glutamate + 2 H+ + Phosphate in the cytosol. CTP synthase (glutamine) (EC 6.3.4.2), encoded by k141_16_260. Rhea 26426, 26427; KEGG R00573; MetaNetX MNXR96945.
- (S)-Dihydroorotate + Ubiquinone-8 => Orotate + Ubiquinol-8 in the cytosol. Dihydoorotic acid dehydrogenase (quinone8), encoded by k141_16_198 or k141_17_37. Rhea 28687, 28688; MetaNetX MNXR97418.
- (S)-Dihydroorotate + Menaquinone 8 => Menaquinol 8 + Orotate in the cytosol. Dihydroorotic acid (menaquinone-8), encoded by k141_16_198 or k141_17_37 or (k141_16_198 and k141_16_199). Rhea 29199, 29200; MetaNetX MNXR97421.
- (S)-Dihydroorotate + O2 => Hydrogen peroxide + Orotate in the cytosol. Dihydoorotic acid dehydrogenase  irreversible (EC 1.3.99.11), encoded by k141_16_198. Rhea 15441, 15442; MetaNetX MNXR97426.
- H2O + IMP + NAD+ => H+ + NADH + Xanthosine 5'-phosphate in the cytosol. IMP dehydrogenase (EC 1.1.1.205), encoded by k141_12_26 or k141_16_180 or (k141_12_26 and k141_16_180). Rhea 11708, 11709; KEGG R01130; MetaNetX MNXR100830.
- ATP + Ammonium + Xanthosine 5'-phosphate => AMP + GMP + 2 H+ + Diphosphate in the cytosol. GMP synthase (EC 6.3.5.2), encoded by k141_12_264 or k141_16_284. Rhea 18301, 18302; KEGG R01230; MetaNetX MNXR100383.
- DATP + GMP <=> DADP + GDP in the cytosol. Guanylate kinase  GMPdATP (EC 2.7.4.8), encoded by k141_16_464. MetaNetX MNXR100145.
- ATP + L-Glutamine + H2O + Xanthosine 5'-phosphate => AMP + L-Glutamate + GMP + 2 H+ + Diphosphate in the cytosol. GMP synthase (EC 6.3.5.2), encoded by k141_12_264 or k141_16_284. Rhea 11680, 11681; KEGG R01231; MetaNetX MNXR100384.
- H+ + Orotidine 5'-phosphate => CO2 + UMP in the cytosol. Orotidine-5'-phosphate decarboxylase (EC 4.1.1.23), encoded by k141_16_197 or k141_16_200 or k141_16_465. Rhea 11596, 11597; KEGG R00965; MetaNetX MNXR102190.
- 5-amino-1-(5-phospho-D-ribosyl)imidazole-4-carboxylate + L-Aspartate + ATP => (S)-2-[5-Amino-1-(5-phospho-D-ribosyl)imidazole-4-carboxamido]succinate + ADP + H+ + Phosphate in the cytosol. Phosphoribosylaminoimidazolesuccinocarboxamide synthase (EC 6.3.2.6), encoded by k141_16_478. Rhea 22628, 22629; KEGG R04591; MetaNetX MNXR108987.
- Alpha-D-Ribose 5-phosphate + Uracil <=> H2O + Pseudouridine 5 phosphate in the cytosol. YUMP synthetase, encoded by k141_11_114 or k141_12_124 or k141_12_4 or k141_16_105 or (k141_11_114 and k141_16_105). MetaNetX MNXR103310.

Genes: k141_10_37, k141_16_446, k141_15_115, k141_16_102, k141_16_493, k141_16_494, k141_16_203, k141_16_466, k141_16_260, k141_16_198, k141_17_37, k141_16_199, k141_16_201, k141_16_477, k141_16_483, k141_16_484, k141_16_464, k141_16_482, k141_12_264, k141_16_284, k141_12_26, k141_16_180, k141_16_197, k141_16_200, k141_16_465, k141_16_478, k141_16_479, k141_11_114, k141_12_124, k141_12_4, k141_16_105